One subsystem of 1781.90 (emmamglass/ProbioticsAndWomensHealth), a genome-scale metabolic model of Mycobacterium marinum: 27 reactions and 92 genes.
The model file names no subsystems; reactions are grouped by the subsystem or pathway that their identifiers have in BiGG, VMH, KEGG or MetaCyc, so a group may be only a fragment of its pathway.
Identifiers like mph:MLP_17010 are KEGG genes, often of other species, which seem to stand in for this genome's matching genes.

- 3-Phosphoglycerate ⇌ 2-Phospho-D-glycerate in the cytosol. 2-Phospho-D-glycerate 2,3-phosphomutase (EC 5.4.2.1, 5.4.2.11, 5.4.2.12), encoded by mph:MLP_17010 or noz:DMB37_07705 or mmi:MMAR_0814 or msg:MSMEI_6172 or rge:RGE_44310 or mtw:CQW49_16905.
- 2-Phospho-D-glycerate ⇌ H2O + Phosphoenolpyruvate in the cytosol. 14-3-2-protein (EC 4.2.1.11), encoded by mmi:MMAR_4462.
- ADP + Phosphoenolpyruvate + H+ ⇌ ATP + Pyruvate in the cytosol. ATP:pyruvate 2-O-phosphotransferase (EC 2.7.1.40), encoded by mlp:MLM_2537 or mmi:MMAR_2420.
- Pyruvate + TPP + H+ → 2-Hydroxyethyl-ThPP + CO2 in the cytosol. pyruvate dehydrogenase E1 component alpha subunit (EC 1.2.4.1, 2.2.1.6, 4.1.1.1), encoded by mmi:MMAR_3843 or mli:MULP_05245 or mmi:MMAR_3844 or mmi:MMAR_2332 or mmi:MMAR_3489 or mli:MULP_03513 or mmi:MMAR_3334 or mli:MULP_02445 or mul:MUL_3912 or pcay:FRD00_23775 or ppd:Ppro_1027 or mmi:MMAR_3490 or mmi:MMAR_1710 or mbo:BQ2027_MB0866 or mmi:MMAR_1508 or mul:MUL_1948.
- Lipoamide + 2-Hydroxyethyl-ThPP ⇌ TPP + S-Acetyldihydrolipoamide in the cytosol. 2-(alpha-Hydroxyethyl)thiamine diphosphate:lipoamide (EC 1.2.4.1), encoded by mmi:MMAR_3843 or mmi:MMAR_3844 or mmi:MMAR_3489 or mmi:MMAR_3334 or mul:MUL_3912 or pcay:FRD00_23775 or ppd:Ppro_1027 or mmi:MMAR_3490 or mbo:BQ2027_MB0866.
- Acetyl-CoA + Dihydrolipoamide ⇌ CoA + S-Acetyldihydrolipoamide in the cytosol. DIHYDLIPACETRANS-RXN (EC 2.3.1.12), encoded by dor:Desor_4331 or mmi:MMAR_3842 or mli:MULP_03741.
- CoA + Pyruvate + 2 Oxidizedferredoxin ⇌ CO2 + Acetyl-CoA + H+ + 2 Reducedferredoxin in the cytosol. pyruvate synthase (EC 1.2.7.-, 1.2.7.1), encoded by mmi:MMAR_3802 or mmi:MMAR_3408 or mmi:MMAR_3803.
- Oxaloacetate + GTP ⇌ CO2 + GDP + Phosphoenolpyruvate in the cytosol. Gtp:Oxaloacetate Carboxy-Lyase (Adding Gtp;Phosphoenolpyruvate-Forming) (EC 4.1.1.32), encoded by mmae:MMARE11_04150.
- D-Glucose ⇌ beta-D-Glucose in the cytosol. Aldose 1-epimerase (EC 5.1.3.3), encoded by mul:MUL_3204 or mmi:MMAR_0643.
- ATP + beta-D-Glucose ⇌ ADP + H+ + beta-D-Glucose 6-phosphate in the cytosol. Glucokinase (EC 2.7.1.1, 2.7.1.2), encoded by mul:MUL_0739 or mhos:CXR34_04550 or kal:KALB_1990.
- D-glucose-6-phosphate ⇌ beta-D-Glucose 6-phosphate in the cytosol. Glucose-6-Phosphate Isomerase (EC 5.1.3.15, 5.3.1.9), encoded by sniv:SFSGTM_15350 or mmi:MMAR_4557 or mau:Micau_0994.
- beta-D-Glucose 6-phosphate ⇌ D-fructose-6-phosphate in the cytosol. Glucose-6-Phosphate Isomerase (EC 5.3.1.9), encoded by sniv:SFSGTM_15350 or mmi:MMAR_4557 or mau:Micau_0994.
- Dihydrolipoamide-E + NAD ⇌ Enzyme N6-(lipoyl)lysine + NADH + H+ in the cytosol. Enzyme N6-(Dihydrolipoyl)Lysine:Nad+ Oxidoreductase; Dihydrolipoyl Dehydrogenase (EC 1.8.1.4), encoded by sace:GIY23_15780 or des:DSOUD_2790 or mli:MULP_00791 or nio:NITINOP_2493 or fpla:A4U99_13640.
- Ethanol + NAD ⇌ NADH + H+ + Acetaldehyde in the cytosol. ALCOHOL-DEHYDROG-RXN (EC 1.1.1.1, 1.1.1.71), encoded by rpb:RPB_1148 or efa:EF0111 or bts:Btus_1061 or lbj:LBJ_2359 or lpb:SH83_00360 or mdx:BTO20_12475 or aswu:HUW51_13725 or mmi:MMAR_2782 or efd:EFD32_0104 or mmi:MMAR_2739 or mmi:MMAR_4110 or mmi:MMAR_4935 or lic:LIC_11586 or gpo:GPOL_c28920 or mli:MULP_05152 or mthn:4412656_03991 or mmi:MMAR_0405.
- Acetaldehyde + H2O + NAD ⇌ NADH + Acetate + 2 H+ in the cytosol. Aldehyde Dehydrogenase, Putative (Aldh) (EC 1.2.1.3, 1.2.1.5), encoded by mli:MULP_04137 or mmi:MMAR_2875 or mmi:MMAR_0472 or mmi:MMAR_4246 or mmi:MMAR_0359 or mmi:MMAR_4928 or mli:MULP_01400 or mmi:MMAR_4322 or mmi:MMAR_4714.
- H2O + NADP + Acetaldehyde ⇌ NADPH + Acetate + 2 H+ in the cytosol. Aldehyde Dehydrogenase, Putative / Antiquitin, Putative (EC 1.2.1.3, 1.2.1.4, 1.2.1.5), encoded by mmi:MMAR_0780 or mmi:MMAR_4912.
- ATP + CoA + Acetate → PPi + AMP + Acetyl-CoA + H+ in the cytosol. Acetyl-Coa Synthetase (EC 6.2.1.1), encoded by lok:Loa_02491 or mmi:MMAR_3488 or rch:RUM_09930 or tcb:TCARB_0218 or azz:DEW08_02685 or mgi:Mflv_4983 or mmi:MMAR_5155.
- ATP + ALPHA-D-GLUCOSE ⇌ ADP + H+ + 6-O-phosphonato-alpha-D-glucopyranose in the cytosol. ATP:alpha-D-glucose 6-phosphotransferase (EC 2.7.1.1, 2.7.1.2), encoded by mul:MUL_0739 or mhos:CXR34_04550 or kal:KALB_1990.
- 6-O-phosphonato-alpha-D-glucopyranose ⇌ 6-O-phosphonato-beta-D-fructofuranose in the cytosol. RXN-6182 (EC 5.3.1.9), encoded by sniv:SFSGTM_15350 or mmi:MMAR_4557 or mau:Micau_0994.
- ATP + 6-O-phosphonato-beta-D-fructofuranose ⇌ ADP + H+ + 1,6-di-O-phosphonato-beta-D-fructofuranose in the cytosol. 6-phosphofructokinase (EC 2.7.1.11), encoded by mmi:MMAR_3411 or mli:MULP_01856 or mmi:MMAR_3482.
- 1,6-di-O-phosphonato-beta-D-fructofuranose ⇌ Glycerone-phosphate + Glyceraldehyde3-phosphate in the cytosol. 1,6-Diphosphofructose aldolase (EC 4.1.2.13), encoded by mmi:MMAR_0669.
- Glyceraldehyde3-phosphate ⇌ Glycerone-phosphate in the cytosol. Triosephosphate Isomerase (EC 5.3.1.1), encoded by mul:MUL_1830 or nmo:Nmlp_3286.
- NAD + Phosphate + Glyceraldehyde3-phosphate ⇌ NADH + H+ + 1,3-Bisphospho-D-glycerate in the cytosol. 3-phosphoglyceraldehyde dehydrogenase (EC 1.2.1.12, 1.2.1.59), encoded by mli:MULP_02682.
- ATP + 3-Phosphoglycerate ⇌ 1,3-Bisphospho-D-glycerate + ADP in the cytosol. 3-PGK (EC 2.7.2.3), encoded by mmi:MMAR_2240 or dsd:GD606_04755.
- H2O + 1,6-di-O-phosphonato-beta-D-fructofuranose ⇌ Phosphate + 6-O-phosphonato-beta-D-fructofuranose in the cytosol. D-fructose 1,6-diphosphatase (EC 3.1.3.11), encoded by mmi:MMAR_4367.
- Oxaloacetate + ITP → IDP + CO2 + Phosphoenolpyruvate in the cytosol. Itp:Oxaloacetate Carboxy-Lyase (Adding Itp; Phosphoenolpyruvate-Forming) (EC 4.1.1.32), encoded by mmae:MMARE11_04150.
- Glucose-1-phosphate ⇌ D-glucose-6-phosphate in the cytosol. Phosphoglucomutase (EC 5.4.2.2, 5.4.2.5), encoded by salx:SALLE_v1c03860 or mmae:MMARE11_15040.

Genes: mmi:MMAR_0669, mli:MULP_04137, mmi:MMAR_2875, mmi:MMAR_0472, mmi:MMAR_4246, mmi:MMAR_0359, mmi:MMAR_4928, mli:MULP_01400, mmi:MMAR_4322, mmi:MMAR_4714, mph:MLP_17010, noz:DMB37_07705, mmi:MMAR_0814, msg:MSMEI_6172, rge:RGE_44310, mtw:CQW49_16905, mmi:MMAR_0780, mmi:MMAR_4912, mul:MUL_3204, mmi:MMAR_0643, sace:GIY23_15780, des:DSOUD_2790, mli:MULP_00791, nio:NITINOP_2493, fpla:A4U99_13640, rpb:RPB_1148, efa:EF0111, bts:Btus_1061, lbj:LBJ_2359, lpb:SH83_00360, mdx:BTO20_12475, aswu:HUW51_13725, mmi:MMAR_2782, efd:EFD32_0104, mmi:MMAR_2739, mmi:MMAR_4110, mmi:MMAR_4935, lic:LIC_11586, gpo:GPOL_c28920, mli:MULP_05152, mthn:4412656_03991, mmi:MMAR_0405, mul:MUL_0739, mhos:CXR34_04550, kal:KALB_1990, lok:Loa_02491, mmi:MMAR_3488, rch:RUM_09930, tcb:TCARB_0218, azz:DEW08_02685, mgi:Mflv_4983, mmi:MMAR_5155, sniv:SFSGTM_15350, mmi:MMAR_4557, mau:Micau_0994, mmi:MMAR_3411, mli:MULP_01856, mmi:MMAR_3482, mmi:MMAR_2240, dsd:GD606_04755, mlp:MLM_2537, mmi:MMAR_2420, mmi:MMAR_3843, mli:MULP_05245, mmi:MMAR_3844, mmi:MMAR_2332, mmi:MMAR_3489, mli:MULP_03513, mmi:MMAR_3334, mli:MULP_02445, mul:MUL_3912, pcay:FRD00_23775, ppd:Ppro_1027, mmi:MMAR_3490, mmi:MMAR_1710, mbo:BQ2027_MB0866, mmi:MMAR_1508, mul:MUL_1948, dor:Desor_4331, mmi:MMAR_3842, mli:MULP_03741, mmae:MMARE11_04150, mmi:MMAR_3802, mmi:MMAR_3408, mmi:MMAR_3803, mmi:MMAR_4462, mul:MUL_1830, nmo:Nmlp_3286, mli:MULP_02682, salx:SALLE_v1c03860, mmae:MMARE11_15040, mmi:MMAR_4367

Subsystem: Glycolysis / Gluconeogenesis